One subsystem of Path2Models BMID000000141110, a genome-scale metabolic model of Laribacter hongkongensis (strain HLHK9): 24 reactions and 20 genes.
The model assigns no subsystems; reactions are grouped by the KEGG pathway of their KEGG reaction, so a group may be only a fragment of its pathway. Arrows are two-way because the pipeline did not curate directions.

1. R03898, EC 4.2.1.35
   H2O + citraconate(2-) ⇌ D-erythro-3-methylmalate(2-)  (intracellular)
   Genes: LHK_00701 or LHK_00704

2. (2R,3S)-3-methylmalate:NAD+ oxidoreductase, EC 1.1.1.85, 1.1.1.n5
   NADH(2-) + CO(2) + 2-oxobutanoate ⇌ D-erythro-3-methylmalate(2-) + NAD(+)  (intracellular)
   Genes: LHK_01242

3. 3-Isopropylmalate:NAD+ oxidoreductase, EC 1.1.1.85
   H(+) + NADH(2-) + (2S)-2-isopropyl-3-oxosuccinate(2-) ⇌ NAD(+) + (2R,3S)-3-isopropylmalate(2-)  (intracellular)
   Genes: LHK_01242 or MetaCyc_GHO5_1274_MONOMER

4. 3-Isopropylmalate hydro-lyase, EC 4.2.1.33
   (2R,3S)-3-isopropylmalate(2-) ⇌ 2-isopropylmaleate(2-) + H2O  (intracellular)
   Genes: LHK_00701 or LHK_00704 or MetaCyc_GHO5_709_MONOMER or MetaCyc_GHO5_712_MONOMER

5. 2-Isopropylmalate hydro-lyase, EC 4.2.1.33
   (2S)-2-isopropylmalate(2-) ⇌ 2-isopropylmaleate(2-) + H2O  (intracellular)
   Genes: LHK_00701 or LHK_00704 or MetaCyc_GHO5_709_MONOMER or MetaCyc_GHO5_712_MONOMER

6. L-leucine:NAD+ oxidoreductase (deaminating), EC 1.4.1.9
   H(+) + NADH(2-) + NH4(+) + 4-methyl-2-oxopentanoate ⇌ L-leucine zwitterion + H2O + NAD(+)  (intracellular)
   Genes: LHK_02145

7. L-Leucine:2-oxoglutarate aminotransferase, EC 2.6.1.42, 2.6.1.6, 2.6.1.67
   4-methyl-2-oxopentanoate + L-glutamate ⇌ L-leucine zwitterion + 2-oxoglutarate  (intracellular)
   Genes: LHK_02145 or MetaCyc_GHO5_2175_MONOMER

8. L-Valine:2-oxoglutarate aminotransferase, EC 2.6.1.42, 2.6.1.6
   3-methyl-2-oxobutanoate + L-glutamate ⇌ L-valine zwitterion + 2-oxoglutarate  (intracellular)
   Genes: LHK_02145 or LHK_02491 or MetaCyc_GHO5_2175_MONOMER

9. L-Isoleucine:2-oxoglutarate aminotransferase, EC 2.6.1.42, 2.6.1.67
   2-oxoglutarate + L-isoleucine zwitterion ⇌ (S)-3-methyl-2-oxovalerate + L-glutamate  (intracellular)
   Genes: LHK_02145 or MetaCyc_GHO5_2175_MONOMER

10. (R)-2,3-Dihydroxy-3-methylpentanoate hydro-lyase, EC 4.2.1.9
   H2O + (S)-3-methyl-2-oxovalerate ⇌ (2R,3R)-2,3-dihydroxy-3-methylpentanoate  (intracellular)
   Genes: LHK_02244 or MetaCyc_GHO5_2274_MONOMER

11. (R)-2,3-Dihydroxy-3-methylpentanoate:NADP+ oxidoreductase (isomerizing), EC 1.1.1.86
   H(+) + (R)-3-hydroxy-3-methyl-2-oxopentanoate + NADPH ⇌ (2R,3R)-2,3-dihydroxy-3-methylpentanoate + NADP(+)  (intracellular)
   Genes: LHK_00158

12. (R)-2,3-Dihydroxy-3-methylbutanoate:NADP+ oxidoreductase (isomerizing), EC 1.1.1.86
   H(+) + 3-hydroxy-3-methyl-2-oxobutanoate + NADPH ⇌ NADP(+) + 2,3-dihydroxy-3-methylbutanoate  (intracellular)
   Genes: LHK_00158

13. 2,3-Dihydroxy-3-methylbutanoate hydro-lyase, EC 4.2.1.9
   2,3-dihydroxy-3-methylbutanoate ⇌ H2O + 3-methyl-2-oxobutanoate  (intracellular)
   Genes: LHK_02244 or MetaCyc_GHO5_2274_MONOMER

14. acetyl-CoA:3-methyl-2-oxobutanoate C-acetyltransferase (thioester-hydrolysing, carboxymethyl-forming), EC 2.3.3.13, 4.1.3.12
   H2O + acetyl-CoA(4-) + 3-methyl-2-oxobutanoate ⇌ H(+) + CoA + (2S)-2-isopropylmalate(2-)  (intracellular)
   Genes: LHK_00128 or MetaCyc_GHO5_128_MONOMER

15. L-Valine:pyruvate aminotransferase, EC 2.6.1.66
   3-methyl-2-oxobutanoate + L-alanine zwitterion ⇌ L-valine zwitterion + pyruvate  (intracellular)
   Genes: LHK_02491 or LHK_02145

16. pyruvate:2-oxobutanoate acetaldehydetransferase (decarboxylating), EC 2.2.1.6, 4.1.3.18
   H(+) + 2-oxobutanoate + pyruvate ⇌ (S)-2-hydroxy-2-ethyl-3-oxobutanoate + CO(2)  (intracellular)
   Genes: LHK_00156 or LHK_00157 or MetaCyc_GHO5_156_MONOMER or MetaCyc_GHO5_157_MONOMER

17. (S)-2-Aceto-2-hydroxybutanoate:NADP+ oxidoreductase (isomerizing), EC 1.1.1.86, 5.4.99.3
   (S)-2-hydroxy-2-ethyl-3-oxobutanoate ⇌ (R)-3-hydroxy-3-methyl-2-oxopentanoate  (intracellular)
   Genes: LHK_00158

18. pyruvate:pyruvate acetaldehydetransferase (decarboxylating), EC 2.2.1.6, 4.1.3.18
   H(+) + 2 pyruvate ⇌ CO(2) + 2-acetyllactate  (intracellular)
   Genes: LHK_00156 or LHK_00157 or MetaCyc_GHO5_156_MONOMER or MetaCyc_GHO5_157_MONOMER

19. 2-Acetolactate methylmutase, EC 1.1.1.86, 5.4.99.3
   3-hydroxy-3-methyl-2-oxobutanoate ⇌ 2-acetyllactate  (intracellular)
   Genes: LHK_00158

20. R01652, EC 1.1.1.85
   H(+) + (2S)-2-isopropyl-3-oxosuccinate(2-) ⇌ CO(2) + 4-methyl-2-oxopentanoate  (intracellular)
   Genes: LHK_01242

21. L-Valine:NAD+ oxidoreductase(deaminating), EC 1.4.1.23, 1.4.1.9
   H(+) + NADH(2-) + NH4(+) + 3-methyl-2-oxobutanoate ⇌ L-valine zwitterion + H2O + NAD(+)  (intracellular)
   Genes: LHK_02145 or LHK_02491

22. L-Isoleucine:NAD+ oxidoreductase(deaminating), EC 1.4.1.9
   H2O + L-isoleucine zwitterion + NAD(+) ⇌ H(+) + NADH(2-) + NH4(+) + (S)-3-methyl-2-oxovalerate  (intracellular)
   Genes: LHK_02145

23. L-threonine ammonia-lyase (2-oxobutanoate-forming), EC 4.3.1.19
   NH4(+) + 2-oxobutanoate ⇌ L-threonine zwitterion  (intracellular)
   Genes: LHK_00976 or MetaCyc_GHO5_1003_MONOMER

24. (R)-2-Methylmalate hydro-lyase, EC 4.2.1.35
   H2O + citraconate(2-) ⇌ D-citramalate(2-)  (intracellular)
   Genes: LHK_00701 or LHK_00704

Genes: LHK_00976, MetaCyc_GHO5_1003_MONOMER, LHK_02145, LHK_02491, MetaCyc_GHO5_2175_MONOMER, LHK_00701, LHK_00704, LHK_01242, LHK_00158, MetaCyc_GHO5_709_MONOMER, MetaCyc_GHO5_712_MONOMER, MetaCyc_GHO5_1274_MONOMER, LHK_00128, MetaCyc_GHO5_128_MONOMER, LHK_02244, MetaCyc_GHO5_2274_MONOMER, LHK_00156, LHK_00157, MetaCyc_GHO5_156_MONOMER, MetaCyc_GHO5_157_MONOMER

Subsystem: Valine, leucine and isoleucine biosynthesis